One subsystem of Path2Models BMID000000141749, a genome-scale metabolic model of Chromohalobacter salexigens (strain DSM 3043 / ATCC BAA-138 / NCIMB 13768): 3 reactions and 4 genes.
The model assigns no subsystems; reactions are grouped by the KEGG pathway of their KEGG reaction, so a group may be only a fragment of its pathway. Arrows are two-way because the pipeline did not curate directions.

1. Aldehyde:NAD+ oxidoreductase, EC 1.2.1.3
   H2O + perillyl aldehyde + NAD(+) <=> 2 H(+) + NADH(2-) + perillate  (intracellular)
   Genes: CSAL_RS01745 [Csal_0348] or CSAL_RS12480 [Csal_2460] or exaC [Csal_2913]

2. trans-2-Methyl-5-isopropylhexa-2,5-dienoyl-CoA hydro-lyase, EC 4.2.1.17
   3-Hydroxy-2,6-dimethyl-5-methylene-heptanoyl-CoA <=> trans-2-Methyl-5-isopropylhexa-2,5-dienoyl-CoA + H2O  (intracellular)
   Genes: fadB [Csal_2393]

3. cis-2-Methyl-5-isopropylhexa-2,5-dienoyl-CoA hydro-lyase, EC 4.2.1.17
   3-Hydroxy-2,6-dimethyl-5-methylene-heptanoyl-CoA <=> cis-2-Methyl-5-isopropylhexa-2,5-dienoyl-CoA + H2O  (intracellular)
   Genes: fadB [Csal_2393]

Subsystem: Limonene and pinene degradation